Valine, leucine and isoleucine biosynthesis in Renibacterium salmoninarum (strain ATCC 33209 / DSM 20767 / JCM 11484 / NBRC 15589 / NCIMB 2235)
Subsystem of Path2Models BMID000000142039, a genome-scale metabolic model of Renibacterium salmoninarum (strain ATCC 33209 / DSM 20767 / JCM 11484 / NBRC 15589 / NCIMB 2235). It holds 24 reactions and 23 genes.
The model assigns no subsystems; reactions are grouped by the KEGG pathway of their KEGG reaction, so a group may be only a fragment of its pathway. Arrows are two-way because the pipeline did not curate directions.

reaction | equation | compartment | EC | gene rule | PMID
R03898 | H2O + citraconate(2-) ⇌ D-erythro-3-methylmalate(2-) | intracellular | 4.2.1.35 | RSal33209_1789 or RSal33209_1790 | -
(2R,3S)-3-methylmalate:NAD+ oxidoreductase | NADH(2-) + CO(2) + 2-oxobutanoate ⇌ D-erythro-3-methylmalate(2-) + NAD(+) | intracellular | 1.1.1.85, 1.1.1.n5 | RSal33209_1060 | -
3-Isopropylmalate:NAD+ oxidoreductase | H(+) + NADH(2-) + (2S)-2-isopropyl-3-oxosuccinate(2-) ⇌ NAD(+) + (2R,3S)-3-isopropylmalate(2-) | intracellular | 1.1.1.85 | RSal33209_1060 or MetaCyc_GHX1_1060_MONOMER | -
3-Isopropylmalate hydro-lyase | (2R,3S)-3-isopropylmalate(2-) ⇌ 2-isopropylmaleate(2-) + H2O | intracellular | 4.2.1.33 | RSal33209_1789 or RSal33209_1790 or MetaCyc_GHX1_1789_MONOMER or MetaCyc_GHX1_1790_MONOMER | -
2-Isopropylmalate hydro-lyase | (2S)-2-isopropylmalate(2-) ⇌ 2-isopropylmaleate(2-) + H2O | intracellular | 4.2.1.33 | RSal33209_1789 or RSal33209_1790 or MetaCyc_GHX1_1789_MONOMER or MetaCyc_GHX1_1790_MONOMER | -
L-leucine:NAD+ oxidoreductase (deaminating) | H(+) + NADH(2-) + NH4(+) + 4-methyl-2-oxopentanoate ⇌ L-leucine zwitterion + H2O + NAD(+) | intracellular | 1.4.1.9 | RSal33209_1061 | -
L-Leucine:2-oxoglutarate aminotransferase | 4-methyl-2-oxopentanoate + L-glutamate ⇌ L-leucine zwitterion + 2-oxoglutarate | intracellular | 2.6.1.42, 2.6.1.6, 2.6.1.67 | RSal33209_1061 or MetaCyc_GHX1_1022_MONOMER or MetaCyc_GHX1_1061_MONOMER | -
L-Valine:2-oxoglutarate aminotransferase | 3-methyl-2-oxobutanoate + L-glutamate ⇌ L-valine zwitterion + 2-oxoglutarate | intracellular | 2.6.1.42, 2.6.1.6 | RSal33209_1061 or RSal33209_1148 or MetaCyc_GHX1_1022_MONOMER or MetaCyc_GHX1_1061_MONOMER | -
L-Isoleucine:2-oxoglutarate aminotransferase | 2-oxoglutarate + L-isoleucine zwitterion ⇌ (S)-3-methyl-2-oxovalerate + L-glutamate | intracellular | 2.6.1.42, 2.6.1.67 | RSal33209_1061 or MetaCyc_GHX1_1022_MONOMER or MetaCyc_GHX1_1061_MONOMER | -
(R)-2,3-Dihydroxy-3-methylpentanoate hydro-lyase | H2O + (S)-3-methyl-2-oxovalerate ⇌ (2R,3R)-2,3-dihydroxy-3-methylpentanoate | intracellular | 4.2.1.9 | RSal33209_1042 or MetaCyc_GHX1_1042_MONOMER | -
(R)-2,3-Dihydroxy-3-methylpentanoate:NADP+ oxidoreductase (isomerizing) | H(+) + (R)-3-hydroxy-3-methyl-2-oxopentanoate + NADPH ⇌ (2R,3R)-2,3-dihydroxy-3-methylpentanoate + NADP(+) | intracellular | 1.1.1.86 | RSal33209_1045 | -
(R)-2,3-Dihydroxy-3-methylbutanoate:NADP+ oxidoreductase (isomerizing) | H(+) + 3-hydroxy-3-methyl-2-oxobutanoate + NADPH ⇌ NADP(+) + 2,3-dihydroxy-3-methylbutanoate | intracellular | 1.1.1.86 | RSal33209_1045 | -
2,3-Dihydroxy-3-methylbutanoate hydro-lyase | 2,3-dihydroxy-3-methylbutanoate ⇌ H2O + 3-methyl-2-oxobutanoate | intracellular | 4.2.1.9 | RSal33209_1042 or MetaCyc_GHX1_1042_MONOMER | -
acetyl-CoA:3-methyl-2-oxobutanoate C-acetyltransferase (thioester-hydrolysing, carboxymethyl-forming) | H2O + acetyl-CoA(4-) + 3-methyl-2-oxobutanoate ⇌ H(+) + CoA + (2S)-2-isopropylmalate(2-) | intracellular | 2.3.3.13, 4.1.3.12 | RSal33209_1593 or MetaCyc_GHX1_1593_MONOMER | -
L-Valine:pyruvate aminotransferase | 3-methyl-2-oxobutanoate + L-alanine zwitterion ⇌ L-valine zwitterion + pyruvate | intracellular | 2.6.1.66 | RSal33209_1148 or RSal33209_1061 | -
pyruvate:2-oxobutanoate acetaldehydetransferase (decarboxylating) | H(+) + 2-oxobutanoate + pyruvate ⇌ (S)-2-hydroxy-2-ethyl-3-oxobutanoate + CO(2) | intracellular | 2.2.1.6, 4.1.3.18 | RSal33209_0216 or RSal33209_1043 or RSal33209_1044 or MetaCyc_GHX1_216_MONOMER or MetaCyc_GHX1_1043_MONOMER or MetaCyc_GHX1_1044_MONOMER | -
(S)-2-Aceto-2-hydroxybutanoate:NADP+ oxidoreductase (isomerizing) | (S)-2-hydroxy-2-ethyl-3-oxobutanoate ⇌ (R)-3-hydroxy-3-methyl-2-oxopentanoate | intracellular | 1.1.1.86, 5.4.99.3 | RSal33209_1045 | -
pyruvate:pyruvate acetaldehydetransferase (decarboxylating) | H(+) + 2 pyruvate ⇌ CO(2) + 2-acetyllactate | intracellular | 2.2.1.6, 4.1.3.18 | RSal33209_0216 or RSal33209_1043 or RSal33209_1044 or MetaCyc_GHX1_216_MONOMER or MetaCyc_GHX1_1043_MONOMER or MetaCyc_GHX1_1044_MONOMER | -
2-Acetolactate methylmutase | 3-hydroxy-3-methyl-2-oxobutanoate ⇌ 2-acetyllactate | intracellular | 1.1.1.86, 5.4.99.3 | RSal33209_1045 | -
R01652 | H(+) + (2S)-2-isopropyl-3-oxosuccinate(2-) ⇌ CO(2) + 4-methyl-2-oxopentanoate | intracellular | 1.1.1.85 | RSal33209_1060 | -
L-Valine:NAD+ oxidoreductase(deaminating) | H(+) + NADH(2-) + NH4(+) + 3-methyl-2-oxobutanoate ⇌ L-valine zwitterion + H2O + NAD(+) | intracellular | 1.4.1.23, 1.4.1.9 | RSal33209_1061 or RSal33209_1148 | -
L-Isoleucine:NAD+ oxidoreductase(deaminating) | H2O + L-isoleucine zwitterion + NAD(+) ⇌ H(+) + NADH(2-) + NH4(+) + (S)-3-methyl-2-oxovalerate | intracellular | 1.4.1.9 | RSal33209_1061 | -
L-threonine ammonia-lyase (2-oxobutanoate-forming) | NH4(+) + 2-oxobutanoate ⇌ L-threonine zwitterion | intracellular | 4.3.1.19 | RSal33209_3052 or MetaCyc_GHX1_3052_MONOMER | -
(R)-2-Methylmalate hydro-lyase | H2O + citraconate(2-) ⇌ D-citramalate(2-) | intracellular | 4.2.1.35 | RSal33209_1789 or RSal33209_1790 | -

Genes: RSal33209_3052, MetaCyc_GHX1_3052_MONOMER, RSal33209_1061, RSal33209_1148, MetaCyc_GHX1_1022_MONOMER, MetaCyc_GHX1_1061_MONOMER, RSal33209_1789, RSal33209_1790, RSal33209_1060, RSal33209_1045, MetaCyc_GHX1_1789_MONOMER, MetaCyc_GHX1_1790_MONOMER, MetaCyc_GHX1_1060_MONOMER, RSal33209_1593, MetaCyc_GHX1_1593_MONOMER, RSal33209_1042, MetaCyc_GHX1_1042_MONOMER, RSal33209_0216, RSal33209_1043, RSal33209_1044, MetaCyc_GHX1_216_MONOMER, MetaCyc_GHX1_1043_MONOMER, MetaCyc_GHX1_1044_MONOMER